One subsystem of filtered-Reactions.tbl (DriesClose/Validation-PaRMMoSaHN), a genome-scale metabolic model of an organism or community that the file does not name: 21 reactions and 8 genes.

1. Ethanol:NAD+ oxidoreductase, EC 1.1.1.1
   NAD + Ethanol <-> H+ + NADH + Acetaldehyde  (cytosol)
   Genes: BPNJPA_00800 or BPNJPA_09015
   KEGG R00754; MetaNetX MNXR95725

2. Glycerol:NAD+ oxidoreductase, EC 1.1.1.1
   NAD + Glycerol <-> H+ + NADH + D-Glyceraldehyde  (cytosol)
   Genes: BPNJPA_00800 or BPNJPA_09015 or BPNJPA_10250
   KEGG R01036; MetaNetX MNXR95709

3. L-Leucine:2-oxoglutarate aminotransferase, EC 2.6.1.42
   2-Oxoglutarate + L-Leucine <-> L-Glutamate + 4MOP  (cytosol)
   Genes: BPNJPA_04765
   KEGG R01090; MetaNetX MNXR96229

4. L-Valine:2-oxoglutarate aminotransferase, EC 2.6.1.42
   2-Oxoglutarate + L-Valine <-> L-Glutamate + 3-Methyl-2-oxobutanoate  (cytosol)
   Genes: BPNJPA_04765
   KEGG R01214; MetaNetX MNXR96230

5. L-Isoleucine:2-oxoglutarate aminotransferase, EC 2.6.1.42
   2-Oxoglutarate + L-Isoleucine <-> L-Glutamate + 3MOP  (cytosol)
   Genes: BPNJPA_04765
   KEGG R02199; MetaNetX MNXR96228

6. (3S)-3-Methyl-2-oxopentanoate carboxy-lyase, EC 4.1.1.72
   H+ + 3MOP -> CO2 + 2-Methylbutanal  (cytosol)
   KEGG R03894; MetaNetX MNXR94925

7. Retinol:NAD+ oxidoreductase, EC 1.1.1.1
   NAD + Retinol <-> H+ + NADH + Retinal  (cytosol)
   Genes: BPNJPA_00800 or BPNJPA_09015
   KEGG R02124; MetaNetX MNXR103439

8. Propane-1,3-diol:NAD+ 1-oxidoreductase, EC 1.1.1.1
   H+ + NADH + Propanal <-> NAD + Optal  (cytosol)
   Genes: BPNJPA_00800 or BPNJPA_01710 or BPNJPA_01715 or BPNJPA_07535 or BPNJPA_09015 or BPNJPA_14555
   KEGG R02377; MetaNetX MNXR95727

9. Phenylethylalcohol:NAD+ oxidoreductase, EC 1.1.1.1
   NAD + 2-phenylethanol <-> H+ + NADH + alpha-Tolualdehyde  (cytosol)
   Genes: BPNJPA_00800 or BPNJPA_09015
   KEGG R02611; MetaNetX MNXR95722

10. 4-Hydroxyphenylethanol:NAD+ oxidoreductase, EC 1.1.1.1
   NAD + Tyrosol <-> H+ + NADH + 4-Hydroxyphenylacetaldehyde  (cytosol)
   Genes: BPNJPA_00800 or BPNJPA_09015
   KEGG R04304; MetaNetX MNXR108795

11. rxn03282, EC 1.1.1.1
   NAD + 5beta-Cholestane-3alpha,7alpha,26-triol <-> H+ + NADH + 3alpha,7alpha-Dihydroxy-5beta-cholestan-26-al  (cytosol)
   Genes: BPNJPA_00800 or BPNJPA_09015
   KEGG R04805; MetaNetX MNXR109129

12. 3,4-Dihydroxyphenylethyleneglycol:NAD+ oxidoreductase, EC 1.1.1.1
   NAD + 3,4-Dihydroxyphenylethyleneglycol <-> H+ + NADH + 3,4-Dihydroxymandelaldehyde  (cytosol)
   Genes: BPNJPA_00800 or BPNJPA_09015
   KEGG R04880; MetaNetX MNXR94833

13. 3-Methylbutanol:NAD(P) oxidoreductase, EC 1.1.1.1
   NAD + Isoamyl alcohol <-> H+ + NADH + 3-Methylbutanal  (cytosol)
   Genes: BPNJPA_00800 or BPNJPA_09015
   MetaNetX MNXR95720

14. 1-hydroxymethylnaphthalene:NAD+ oxidoreductase, EC 1.1.1.1
   NAD + 1-Naphthalenemethanol <-> H+ + NADH + 1-Naphthaldehyde  (cytosol)
   Genes: BPNJPA_00800 or BPNJPA_09015
   KEGG R06917; MetaNetX MNXR110642

15. (2-naphthyl)methanol:NAD+ oxidoreductase, EC 1.1.1.1
   NAD + (2-Naphthyl)methanol <-> H+ + NADH + 2-Naphthaldehyde  (cytosol)
   Genes: BPNJPA_00800 or BPNJPA_09015
   KEGG R06927; MetaNetX MNXR110652

16. Trichloroethanol:NAD+ oxidoreductase, EC 1.1.1.1
   H+ + NADH + Chloral hydrate -> H2O + NAD + Trichloroethanol  (cytosol)
   Genes: BPNJPA_00800 or BPNJPA_09015
   KEGG R07105; MetaNetX MNXR110813

17. alcophosphamide:NAD+ oxidoreductase, EC 1.1.1.1
   H+ + NADH + Aldophosphamide <-> NAD + Alcophosphamide  (cytosol)
   Genes: BPNJPA_00800 or BPNJPA_09015
   KEGG R08281; MetaNetX MNXR111836

18. 2-phenyl-1,3-propanediol monocarbamate:NAD+ oxidoreductase, EC 1.1.1.1
   NAD + 2-Phenyl-1,3-propanediol monocarbamate <-> H+ + NADH + 3-Carbamoyl-2-phenylpropionaldehyde  (cytosol)
   Genes: BPNJPA_00800 or BPNJPA_09015
   KEGG R08306; MetaNetX MNXR111858

19. 4-hydroxy-5-phenyltetrahydro-1,3-oxazin-2-one:NAD+ oxidoreductase, EC 1.1.1.1
   NAD + 4-Hydroxy-5-phenyltetrahydro-1,3-oxazin-2-one <-> H+ + NADH + 5-Phenyl-1,3-oxazinane-2,4-dione  (cytosol)
   Genes: BPNJPA_00800 or BPNJPA_09015
   KEGG R08310; MetaNetX MNXR111862

20. trans-3-Chloro-2-propene-1-ol:NAD+ oxidoreductase, EC 1.1.1.1
   NAD + trans-3-Chloro-2-propene-1-ol <-> H+ + NADH + 3-Chloroallyl aldehyde  (cytosol)
   Genes: BPNJPA_00800 or BPNJPA_09015
   KEGG R05233; MetaNetX MNXR109409

21. cis-3-Chloro-2-propene-1-ol:NAD+ oxidoreductase, EC 1.1.1.1
   NAD + cis-3-Chloro-2-propene-1-ol <-> H+ + NADH + cis-3-Chloroallyl aldehyde  (cytosol)
   Genes: BPNJPA_00800 or BPNJPA_09015
   KEGG R05234; MetaNetX MNXR109410

Subsystem: L-valine degradation II